Ubiquinone and other terpenoid-quinone biosynthesis in Saccharomyces cerevisiae S288C
Subsystem of RBA model of The Consensus Genome-Scale Metabolic Model of Yeast (SchubertP/DeleteriousGenes), a genome-scale metabolic model of Saccharomyces cerevisiae S288C. It holds 12 reactions and 12 genes.

1. S-adenosyl-L-methionine:3-hexaprenyl-4,5-dihydroxylate O-methyltransferase (3DH5HPBMTm), EC 1.14.13.-, 2.1.1.114, 2.1.1.201, 2.1.1.64, 2.7.-.-
   3-hexaprenyl-4,5-dihydroxybenzoic acid [mitochondrion] + S-adenosyl-L-methionine [mitochondrion] → 3-hexaprenyl-4-hydroxy-5-methoxybenzoic acid [mitochondrion] + H+ [mitochondrion] + S-adenosyl-L-homocysteine [mitochondrion] + fwd efficiency 3DH5HPBMTm_enzyme [cytoplasm]
   Genes: COQ4 and COQ6 and COQ9 and COQ5 and COQ3 and CAT5
   Evidence: PMID 15792955

2. 3-hexaprenyl-4-hydroxy-5-methoxybenzoate decarboxylase (r_0044)
   3-hexaprenyl-4-hydroxy-5-methoxybenzoic acid [mitochondrion] + H+ [mitochondrion] → 2-hexaprenyl-6-methoxyphenol [mitochondrion] + carbon dioxide [mitochondrion] + fwd efficiency r_0044_enzyme [cytoplasm]
   Genes: PAD1 and FDC1
   Evidence: PMID 15792955

3. 2-hexaprenyl-6-methoxyphenol monooxygenase (2HP6MPMOm), EC 1.14.13.-, 2.1.1.114, 2.1.1.201, 2.1.1.64, 2.7.-.-
   2-hexaprenyl-6-methoxyphenol [mitochondrion] + oxygen [mitochondrion] → 2-hexaprenyl-6-methoxy-1,4-benzoquinone [mitochondrion] + H2O [mitochondrion] + fwd efficiency 2HP6MPMOm_enzyme [cytoplasm]
   Genes: COQ4 and COQ6 and COQ9 and COQ5 and COQ3 and CAT5
   Evidence: PMID 15792955

4. 2-hexaprenyl-6-methoxy-1,4-benzoquinone methyltransferase (2HPMBQMTm), EC 1.14.13.-, 2.1.1.114, 2.1.1.201, 2.1.1.64, 2.7.-.-
   2-hexaprenyl-6-methoxy-1,4-benzoquinone [mitochondrion] + S-adenosyl-L-methionine [mitochondrion] → 2-hexaprenyl-6-methoxy-3-methyl-1,4-benzoquinone [mitochondrion] + H+ [mitochondrion] + S-adenosyl-L-homocysteine [mitochondrion] + fwd efficiency 2HPMBQMTm_enzyme [cytoplasm]
   Genes: COQ4 and COQ6 and COQ9 and COQ5 and COQ3 and CAT5
   Evidence: PMID 15792955

5. quinone oxidoreductase (r_0963), EC 1.14.13.-, 2.1.1.114, 2.1.1.201, 2.1.1.64, 2.7.-.-
   2-hexaprenyl-6-methoxy-3-methyl-1,4-benzoquinone [mitochondrion] + H+ [mitochondrion] + NADH [mitochondrion] + oxygen [mitochondrion] → 2-hexaprenyl-5-hydroxy-6-methoxy-3-methyl-1,4-benzoquinone [mitochondrion] + H2O [mitochondrion] + NAD [mitochondrion] + fwd efficiency r_0963_enzyme [cytoplasm]
   Genes: COQ4 and COQ6 and COQ9 and COQ5 and COQ3 and CAT5

6. hexaprenyldihydroxybenzoate methyltransferase (r_0532), EC 1.14.13.-, 2.1.1.114, 2.1.1.201, 2.1.1.64, 2.7.-.-
   2-hexaprenyl-5-hydroxy-6-methoxy-3-methyl-1,4-benzoquinone [mitochondrion] + S-adenosyl-L-methionine [mitochondrion] → S-adenosyl-L-homocysteine [mitochondrion] + ubiquinol-6 [mitochondrion] + H+ [mitochondrion] + fwd efficiency r_0532_enzyme [cytoplasm]
   Genes: COQ4 and COQ6 and COQ9 and COQ5 and COQ3 and CAT5

7. 3-hexaprenyl-4,5-dihydroxybenzoate hydroxylase (3OPHB5Hm)
   3-hexaprenyl-4-hydroxybenzoic acid + 0.5 oxygen → 3-hexaprenyl-4,5-dihydroxybenzoic acid + fwd efficiency 3OPHB5Hm_enzyme  (cytoplasm)
   Genes: ARH1 and YAH1
   Evidence: PMID 15792955

8. 4-hydroxybenzoate formation (4HBZFm), EC 3.1.2.23
   4-hydroxybenzoyl-CoA + H2O → 4-hydroxybenzoate + coenzyme A + H+  (mitochondrion)
   Evidence: PMID 11583838

9. hydroxybenzoate octaprenyltransferase (HBZOPT6m), EC 2.5.1.39
   4-hydroxybenzoate [mitochondrion] + hexaprenyl diphosphate [mitochondrion] → 3-hexaprenyl-4-hydroxybenzoic acid [mitochondrion] + diphosphate [mitochondrion] + fwd efficiency HBZOPT6m_enzyme [cytoplasm]
   Genes: COQ2

10. chorismate pyruvate lyase (CHRPL), EC 4.1.3.40
   chorismate → 4-hydroxybenzoate + pyruvate  (cytoplasm)

11. geranylgeranyltranstransferase (GGTT), EC 2.5.1.81
   geranylgeranyl diphosphate + isopentenyl diphosphate → diphosphate + pentaprenyl diphosphate  (cytoplasm)
   Evidence: PMID 15792955

12. NADPH2:quinone oxidoreductase (r_4158), EC 1.6.5.5
   H+ + NADPH + 2 quinone + rev efficiency r_4158_enzyme ⇌ NADP(+) + 2 1,4-benzosemiquinone + fwd efficiency r_4158_enzyme  (cytoplasm)
   Genes: ZTA1

Genes: COQ4, COQ6, COQ9, COQ5, COQ3, CAT5, ARH1, YAH1, COQ2, PAD1, FDC1, ZTA1